AGORA2 Escherichia coli DEC14C: Tryptophan metabolism
Organism: Escherichia coli DEC14C
18 reactions and 28 genes.

- 5-hydroxy-L-tryptophan + H+ => CO2 + Serotonin in the cytosol. 5-Hydroxy-L-Tryptophan Decarboxy-Lyase (EC 4.1.1.28), encoded by WP_001005579.1 or BD97_RS02280. MetaNetX MNXR95078.
- 5-hydroxykynurenine + H+ => 5-Hydroxykynurenamine + CO2 in the cytosol. 5-Hydroxykynurenamine Decarboxy-Lyase (EC 4.1.1.28), encoded by BD97_RS02280 or WP_001005579.1. MetaNetX MNXR279.
- 2 Acetyl-CoA <=> Acetoacetyl-CoA + CoA in the cytosol. Acetyl Coenzyme A C-Acetyltransferase (EC 2.3.1.9), encoded by (BD97_RS11315 or BD97_RS10750 or BD97_RS03090 or WP_000531954.1 or WP_000438743.1) or (BD97_RS03090 or WP_000656022.1 or BD97_RS08490 or BD97_RS11315 or BD97_RS10750 or WP_000786527.1). Rhea 21039; KEGG R00238; MetaNetX MNXR95194.
- chorismate + L-glutamine => anthranilate + L-glutamate + H+ + Pyruvate in the cytosol. anthranilate synthase (EC 4.1.3.27), encoded by 868203.3.1537_2_5.peg or 868203.3.1538_1.peg or 868203.3.1539_1.peg. MetaNetX MNXR32743.
- anthranilate + 5-Phospho-alpha-D-ribose 1-diphosphate => Diphosphate + N-(5-Phospho-D-ribosyl)anthranilate in the cytosol. anthranilate phosphoribosyltransferase (EC 2.4.2.18), encoded by 868203.3.1537_2_5.peg. MetaNetX MNXR68365.
- N-(5-Phospho-D-ribosyl)anthranilate <=> 1-(2-Carboxyphenylamino)-1-deoxy-D-ribulose 5-phosphate in the cytosol. phosphoribosylanthranilate isomerase (EC 5.3.1.24), encoded by 868203.3.1536_9_6.peg. MetaNetX MNXR4422.
- 1-(2-Carboxyphenylamino)-1-deoxy-D-ribulose 5-phosphate + H+ => C-(3-Indolyl)-glycerol 3-phosphate + CO2 + H2O in the cytosol. indole-3-glycerol-phosphate synthase (EC 4.1.1.48), encoded by 868203.3.1536_9_6.peg. MetaNetX MNXR3091.
- C-(3-Indolyl)-glycerol 3-phosphate + L-serine => Glyceraldehyde 3-phosphate + H2O + L-tryptophan in the cytosol. tryptophan synthase (indoleglycerol phosphate) (EC 4.2.1.20), encoded by 868203.3.1534_10.peg or 868203.3.1535_11.peg. MetaNetX MNXR7565.
- C-(3-Indolyl)-glycerol 3-phosphate <=> Glyceraldehyde 3-phosphate + Indole in the cytosol. (1S,2R)-1-C-(indol-3-yl)glycerol 3-phosphate (EC 4.2.1.20), encoded by (BD97_RS16290 and BD97_RS16285) or BD97_RS20885. MetaNetX MNXR9546.
- Indole + L-serine => H2O + L-tryptophan in the cytosol. tryptophan synthase (indole) (EC 4.2.1.122, 4.2.1.20), encoded by (BD97_RS16290 and BD97_RS16285) or BD97_RS20885.
- H+ + L-tryptophan => CO2 + Tryptamine in the cytosol. L-Tryptophan Decarboxy-Lyase (EC 4.1.1.28), encoded by WP_001005579.1 or BD97_RS02280. Rhea 30342; KEGG R00685; MetaNetX MNXR101250.
- O2 + L-tryptophan => CO2 + H2O + Indole-3-acetamide in the cytosol. Tryptophan 2-monooxygenase (EC 1.13.12.3), no gene assigned. MetaNetX MNXR7538.
- H2O + L-tryptophan => Indole + Ammonium + Pyruvate in the cytosol. Tryptophanase (L-tryptophan) irreversible, no gene assigned.
- chorismate + Ammonium => anthranilate + H2O + H+ + Pyruvate in the cytosol. anthranilate synthase 2 (EC 4.1.3.27), encoded by (unknown gene and BD97_RS16275) or (BD97_RS21055 or WP_000052173.1). MetaNetX MNXR81688.
- 5-(beta-Formylethyl)-4,6-dihydroxypicolinate + H2O + NADP+ <=> 5-(beta-Carboxyethyl)-4,6-dihydroxypicolinate + 2 H+ + NADPH in the cytosol. 5-(2-Formylethyl)-4,6-dihydroxypicolinate: NADP+ Oxidoreductase, encoded by WP_000799956.1 or WP_001289162.1 or BD97_RS05395.
- 5-(beta-Formylethyl)-4,6-dihydroxypicolinate + H2O + NAD+ <=> 5-(beta-Carboxyethyl)-4,6-dihydroxypicolinate + 2 H+ + NADH in the cytosol. 5-(2-Formylethyl)-4,6-dihydroxypicolinate: NAD+ Oxidoreductase, encoded by BD97_RS05395 or WP_001289162.1 or WP_000799956.1.
- 2 3-hydroxyanthranilate + 4 O2 => Cinnavalininate + 2 Hydrogen peroxide + 4 H+ + 2 superoxide in the cytosol. Catalase (EC 1.11.1.6), encoded by BD97_RS13840 or BD97_RS02340. KEGG R02670.
- cis,cis-2-amino-3-(3-oxoprop-1-enyl)but-2-enedioate + H+ => 2-aminomuconate 6-semialdehyde(1-) + CO2 in the cytosol. Picolinic Acid Decarboxylase (EC 4.1.1.45), encoded by WP_001265681.1. Rhea 16560; KEGG R04323; MetaNetX MNXR102410.

Genes: WP_001005579.1, BD97_RS02280, BD97_RS11315, BD97_RS10750, BD97_RS03090, WP_000531954.1, WP_000438743.1, WP_000656022.1, BD97_RS08490, WP_000786527.1, 868203.3.1537_2_5.peg, 868203.3.1538_1.peg, 868203.3.1539_1.peg, BD97_RS16275, BD97_RS21055, WP_000052173.1, WP_000799956.1, WP_001289162.1, BD97_RS05395, BD97_RS13840, BD97_RS02340, 868203.3.1536_9_6.peg, WP_001265681.1, 868203.3.1534_10.peg, 868203.3.1535_11.peg, BD97_RS16290, BD97_RS16285, BD97_RS20885